Tyrosine, Tryptophan, and Phenylalanine Metabolism in an organism or community that the file does not name
Subsystem of ModelinRefCondition_fprica (SystemsBioinformatics/cbmpy), a genome-scale metabolic model of an organism or community that the file does not name. It holds 19 reactions.
The model file names no subsystems; reactions are grouped by the subsystem or pathway that their identifiers have in BiGG, VMH, KEGG or MetaCyc, so a group may be only a fragment of its pathway.

1. tyrosine transaminase, EC 2.6.1.1, 2.6.1.5, 2.6.1.57
   2-Oxoglutarate + L-Tyrosine ⇌ 3-(4-Hydroxyphenyl)pyruvate + L-Glutamate  (cytosol)

2. phenylalanine transaminase, EC 2.6.1.1, 2.6.1.5, 2.6.1.57
   2-Oxoglutarate + L-Phenylalanine ⇌ L-Glutamate + Phenylpyruvate  (cytosol)

3. shikimate kinase, EC 2.7.1.71
   ATP + Shikimate → ADP + H+ + Shikimate 5-phosphate  (cytosol)

4. chorismate synthase, EC 4.2.3.5
   5-O-(1-Carboxyvinyl)-3-phosphoshikimate → Phosphate + chorismate  (cytosol)

5. anthranilate synthase, EC 4.1.3.27
   L-Glutamine + chorismate → H+ + L-Glutamate + Pyruvate + Anthranilate  (cytosol)

6. anthranilate phosphoribosyltransferase, EC 2.4.2.18
   5-Phospho-alpha-D-ribose 1-diphosphate + Anthranilate → Diphosphate + N-(5-Phospho-D-ribosyl)anthranilate  (cytosol)

7. phosphoribosylanthranilate isomerase (irreversible), EC 5.3.1.24
   N-(5-Phospho-D-ribosyl)anthranilate → 1-(2-Carboxyphenylamino)-1-deoxy-D-ribulose 5-phosphate  (cytosol)

8. indole-3-glycerol-phosphate synthase, EC 4.1.1.48
   H+ + 1-(2-Carboxyphenylamino)-1-deoxy-D-ribulose 5-phosphate → CO2 + H2O + C'-(3-Indolyl)-glycerol 3-phosphate  (cytosol)

9. Tryptophan synthase (indoleglycerol phosphate), EC 4.1.2.8, 4.2.1.20
   C'-(3-Indolyl)-glycerol 3-phosphate → Glyceraldehyde 3-phosphate + Indole  (cytosol)

10. Tryptophan synthase (indole), EC 4.2.1.122, 4.2.1.20
   Indole + L-Serine ⇌ L-Tryptophan + H2O  (cytosol)

11. tryptophan synthase (indoleglycerol phosphate), EC 4.2.1.20
   L-Serine + C'-(3-Indolyl)-glycerol 3-phosphate → H2O + Glyceraldehyde 3-phosphate + L-Tryptophan  (cytosol)

12. chorismate mutase, EC 5.4.99.5
   chorismate → Prephenate  (cytosol)

13. prephenate dehydratase, EC 4.2.1.51, 4.2.1.91
   H+ + Prephenate → CO2 + H2O + Phenylpyruvate  (cytosol)

14. prephenate dehydrogenase, EC 1.3.1.12
   NAD+ + Prephenate → NADH + 3-(4-Hydroxyphenyl)pyruvate + CO2  (cytosol)

15. amidase, EC 3.5.1.4
   H2O + Indole-3-acetamide → Ammonium + Indole-3-acetate  (cytosol)

16. amidase, EC 3.5.1.11, 3.5.1.4
   H2O + 2-Phenylacetamide → Ammonium + Phenylacetic acid  (cytosol)

17. 3-deoxy-D-arabino-heptulosonate 7-phosphate synthetase, EC 2.5.1.54
   H2O + D-Erythrose 4-phosphate + Phosphoenolpyruvate → Phosphate + 2-Dehydro-3-deoxy-D-arabino-heptonate 7-phosphate  (cytosol)

18. 3-dehydroquinate synthase, EC 4.2.3.4
   2-Dehydro-3-deoxy-D-arabino-heptonate 7-phosphate → Phosphate + 3-Dehydroquinate  (cytosol)

19. 3-dehydroquinate dehydratase, irreversible, EC 4.2.1.10
   3-Dehydroquinate → H2O + 3-Dehydroshikimate  (cytosol)